2-acylglycerol O-acyltransferase 1 (gene MOGAT1, UniProt Q96PD6, HMDBP04645, locus 2q36.1); also called Acyl-CoA:monoacylglycerol acyltransferase 1, Diacylglycerol O-acyltransferase candidate 2, Diacylglycerol acyltransferase 2-like protein 1, MGAT1, Monoacylglycerol O-acyltransferase 1, hDC2 (part 27 of 28)

Organism: Homo sapiens

Associated metabolites:
TG(18:3(9Z,12Z,15Z)/18:3(9Z,12Z,15Z)/O-18:0); TG(18:3(9Z,12Z,15Z)/18:4(6Z,9Z,12Z,15Z)/18:3(9Z,12Z,15Z)); TG(18:3(9Z,12Z,15Z)/18:4(6Z,9Z,12Z,15Z)/18:4(6Z,9Z,12Z,15Z)); TG(18:3(9Z,12Z,15Z)/18:4(6Z,9Z,12Z,15Z)/20:4(8Z,11Z,14Z,17Z)); TG(18:3(9Z,12Z,15Z)/18:4(6Z,9Z,12Z,15Z)/20:5(5Z,8Z,11Z,14Z,17Z)); TG(18:3(9Z,12Z,15Z)/18:4(6Z,9Z,12Z,15Z)/22:5(7Z,10Z,13Z,16Z,19Z)); TG(18:3(9Z,12Z,15Z)/18:4(6Z,9Z,12Z,15Z)/22:6(4Z,7Z,10Z,13Z,16Z,19Z)); TG(18:3(9Z,12Z,15Z)/18:4(6Z,9Z,12Z,15Z)/O-18:0); TG(18:3(9Z,12Z,15Z)/20:4(8Z,11Z,14Z,17Z)/18:3(9Z,12Z,15Z)); TG(18:3(9Z,12Z,15Z)/20:4(8Z,11Z,14Z,17Z)/18:4(6Z,9Z,12Z,15Z)); TG(18:3(9Z,12Z,15Z)/20:4(8Z,11Z,14Z,17Z)/20:4(8Z,11Z,14Z,17Z)); TG(18:3(9Z,12Z,15Z)/20:4(8Z,11Z,14Z,17Z)/20:5(5Z,8Z,11Z,14Z,17Z)); TG(18:3(9Z,12Z,15Z)/20:4(8Z,11Z,14Z,17Z)/22:5(7Z,10Z,13Z,16Z,19Z)); TG(18:3(9Z,12Z,15Z)/20:4(8Z,11Z,14Z,17Z)/22:6(4Z,7Z,10Z,13Z,16Z,19Z)); TG(18:3(9Z,12Z,15Z)/20:4(8Z,11Z,14Z,17Z)/O-18:0); TG(18:3(9Z,12Z,15Z)/20:5(5Z,8Z,11Z,14Z,17Z)/18:3(9Z,12Z,15Z)); TG(18:3(9Z,12Z,15Z)/20:5(5Z,8Z,11Z,14Z,17Z)/18:4(6Z,9Z,12Z,15Z)); TG(18:3(9Z,12Z,15Z)/20:5(5Z,8Z,11Z,14Z,17Z)/20:4(8Z,11Z,14Z,17Z)); TG(18:3(9Z,12Z,15Z)/20:5(5Z,8Z,11Z,14Z,17Z)/20:5(5Z,8Z,11Z,14Z,17Z)); TG(18:3(9Z,12Z,15Z)/20:5(5Z,8Z,11Z,14Z,17Z)/22:5(7Z,10Z,13Z,16Z,19Z)); TG(18:3(9Z,12Z,15Z)/20:5(5Z,8Z,11Z,14Z,17Z)/22:6(4Z,7Z,10Z,13Z,16Z,19Z)); TG(18:3(9Z,12Z,15Z)/20:5(5Z,8Z,11Z,14Z,17Z)/O-18:0); TG(18:3(9Z,12Z,15Z)/22:5(7Z,10Z,13Z,16Z,19Z)/18:3(9Z,12Z,15Z)); TG(18:3(9Z,12Z,15Z)/22:5(7Z,10Z,13Z,16Z,19Z)/18:4(6Z,9Z,12Z,15Z)); TG(18:3(9Z,12Z,15Z)/22:5(7Z,10Z,13Z,16Z,19Z)/20:4(8Z,11Z,14Z,17Z)); TG(18:3(9Z,12Z,15Z)/22:5(7Z,10Z,13Z,16Z,19Z)/20:5(5Z,8Z,11Z,14Z,17Z)); TG(18:3(9Z,12Z,15Z)/22:5(7Z,10Z,13Z,16Z,19Z)/22:5(7Z,10Z,13Z,16Z,19Z)); TG(18:3(9Z,12Z,15Z)/22:5(7Z,10Z,13Z,16Z,19Z)/22:6(4Z,7Z,10Z,13Z,16Z,19Z)); TG(18:3(9Z,12Z,15Z)/22:5(7Z,10Z,13Z,16Z,19Z)/O-18:0); TG(18:3(9Z,12Z,15Z)/22:6(4Z,7Z,10Z,13Z,16Z,19Z)/18:3(9Z,12Z,15Z)); TG(18:3(9Z,12Z,15Z)/22:6(4Z,7Z,10Z,13Z,16Z,19Z)/18:4(6Z,9Z,12Z,15Z)); TG(18:3(9Z,12Z,15Z)/22:6(4Z,7Z,10Z,13Z,16Z,19Z)/20:4(8Z,11Z,14Z,17Z)); TG(18:3(9Z,12Z,15Z)/22:6(4Z,7Z,10Z,13Z,16Z,19Z)/20:5(5Z,8Z,11Z,14Z,17Z)); TG(18:3(9Z,12Z,15Z)/22:6(4Z,7Z,10Z,13Z,16Z,19Z)/22:5(7Z,10Z,13Z,16Z,19Z)); TG(18:3(9Z,12Z,15Z)/22:6(4Z,7Z,10Z,13Z,16Z,19Z)/22:6(4Z,7Z,10Z,13Z,16Z,19Z)); TG(18:3(9Z,12Z,15Z)/22:6(4Z,7Z,10Z,13Z,16Z,19Z)/O-18:0); TG(18:3(9Z,12Z,15Z)/O-18:0/18:3(9Z,12Z,15Z)); TG(18:3(9Z,12Z,15Z)/O-18:0/18:4(6Z,9Z,12Z,15Z)); TG(18:3(9Z,12Z,15Z)/O-18:0/20:4(8Z,11Z,14Z,17Z)); TG(18:3(9Z,12Z,15Z)/O-18:0/20:5(5Z,8Z,11Z,14Z,17Z)); TG(18:3(9Z,12Z,15Z)/O-18:0/22:5(7Z,10Z,13Z,16Z,19Z)); TG(18:3(9Z,12Z,15Z)/O-18:0/22:6(4Z,7Z,10Z,13Z,16Z,19Z)); TG(18:4(6Z,9Z,12Z,15Z)/14:0/18:4(6Z,9Z,12Z,15Z)); TG(18:4(6Z,9Z,12Z,15Z)/14:0/20:4(8Z,11Z,14Z,17Z)); TG(18:4(6Z,9Z,12Z,15Z)/14:0/20:5(5Z,8Z,11Z,14Z,17Z)); TG(18:4(6Z,9Z,12Z,15Z)/14:0/22:5(7Z,10Z,13Z,16Z,19Z)); TG(18:4(6Z,9Z,12Z,15Z)/14:0/22:6(4Z,7Z,10Z,13Z,16Z,19Z)); TG(18:4(6Z,9Z,12Z,15Z)/14:0/O-18:0); TG(18:4(6Z,9Z,12Z,15Z)/15:0/18:4(6Z,9Z,12Z,15Z)); TG(18:4(6Z,9Z,12Z,15Z)/15:0/20:4(8Z,11Z,14Z,17Z)); TG(18:4(6Z,9Z,12Z,15Z)/15:0/20:5(5Z,8Z,11Z,14Z,17Z)); TG(18:4(6Z,9Z,12Z,15Z)/15:0/22:5(7Z,10Z,13Z,16Z,19Z)); TG(18:4(6Z,9Z,12Z,15Z)/15:0/22:6(4Z,7Z,10Z,13Z,16Z,19Z)); TG(18:4(6Z,9Z,12Z,15Z)/15:0/O-18:0); TG(18:4(6Z,9Z,12Z,15Z)/16:0/18:4(6Z,9Z,12Z,15Z)); TG(18:4(6Z,9Z,12Z,15Z)/16:0/20:4(8Z,11Z,14Z,17Z)); TG(18:4(6Z,9Z,12Z,15Z)/16:0/20:5(5Z,8Z,11Z,14Z,17Z)); TG(18:4(6Z,9Z,12Z,15Z)/16:0/22:5(7Z,10Z,13Z,16Z,19Z)); TG(18:4(6Z,9Z,12Z,15Z)/16:0/22:6(4Z,7Z,10Z,13Z,16Z,19Z)); TG(18:4(6Z,9Z,12Z,15Z)/16:0/O-18:0); TG(18:4(6Z,9Z,12Z,15Z)/18:0/18:4(6Z,9Z,12Z,15Z)); TG(18:4(6Z,9Z,12Z,15Z)/18:0/20:4(8Z,11Z,14Z,17Z)); TG(18:4(6Z,9Z,12Z,15Z)/18:0/20:5(5Z,8Z,11Z,14Z,17Z)); TG(18:4(6Z,9Z,12Z,15Z)/18:0/22:5(7Z,10Z,13Z,16Z,19Z)); TG(18:4(6Z,9Z,12Z,15Z)/18:0/22:6(4Z,7Z,10Z,13Z,16Z,19Z)); TG(18:4(6Z,9Z,12Z,15Z)/18:0/O-18:0); TG(18:4(6Z,9Z,12Z,15Z)/20:0/18:4(6Z,9Z,12Z,15Z)); TG(18:4(6Z,9Z,12Z,15Z)/20:0/20:4(8Z,11Z,14Z,17Z)); TG(18:4(6Z,9Z,12Z,15Z)/20:0/20:5(5Z,8Z,11Z,14Z,17Z)); TG(18:4(6Z,9Z,12Z,15Z)/20:0/22:5(7Z,10Z,13Z,16Z,19Z)); TG(18:4(6Z,9Z,12Z,15Z)/20:0/22:6(4Z,7Z,10Z,13Z,16Z,19Z)); TG(18:4(6Z,9Z,12Z,15Z)/20:0/O-18:0); TG(18:4(6Z,9Z,12Z,15Z)/22:0/18:4(6Z,9Z,12Z,15Z)); TG(18:4(6Z,9Z,12Z,15Z)/22:0/20:4(8Z,11Z,14Z,17Z)); TG(18:4(6Z,9Z,12Z,15Z)/22:0/20:5(5Z,8Z,11Z,14Z,17Z)); TG(18:4(6Z,9Z,12Z,15Z)/22:0/22:5(7Z,10Z,13Z,16Z,19Z)); TG(18:4(6Z,9Z,12Z,15Z)/22:0/22:6(4Z,7Z,10Z,13Z,16Z,19Z)); TG(18:4(6Z,9Z,12Z,15Z)/22:0/O-18:0); TG(18:4(6Z,9Z,12Z,15Z)/24:0/18:4(6Z,9Z,12Z,15Z)); TG(18:4(6Z,9Z,12Z,15Z)/24:0/20:4(8Z,11Z,14Z,17Z)); TG(18:4(6Z,9Z,12Z,15Z)/24:0/20:5(5Z,8Z,11Z,14Z,17Z)); TG(18:4(6Z,9Z,12Z,15Z)/24:0/22:5(7Z,10Z,13Z,16Z,19Z)); TG(18:4(6Z,9Z,12Z,15Z)/24:0/22:6(4Z,7Z,10Z,13Z,16Z,19Z)); TG(18:4(6Z,9Z,12Z,15Z)/24:0/O-18:0); TG(18:4(6Z,9Z,12Z,15Z)/14:1(9Z)/18:4(6Z,9Z,12Z,15Z)); TG(18:4(6Z,9Z,12Z,15Z)/14:1(9Z)/20:4(8Z,11Z,14Z,17Z)); TG(18:4(6Z,9Z,12Z,15Z)/14:1(9Z)/20:5(5Z,8Z,11Z,14Z,17Z)); TG(18:4(6Z,9Z,12Z,15Z)/14:1(9Z)/22:5(7Z,10Z,13Z,16Z,19Z)); TG(18:4(6Z,9Z,12Z,15Z)/14:1(9Z)/22:6(4Z,7Z,10Z,13Z,16Z,19Z)); TG(18:4(6Z,9Z,12Z,15Z)/14:1(9Z)/O-18:0); TG(18:4(6Z,9Z,12Z,15Z)/16:1(9Z)/18:4(6Z,9Z,12Z,15Z)); TG(18:4(6Z,9Z,12Z,15Z)/16:1(9Z)/20:4(8Z,11Z,14Z,17Z)); TG(18:4(6Z,9Z,12Z,15Z)/16:1(9Z)/20:5(5Z,8Z,11Z,14Z,17Z)); TG(18:4(6Z,9Z,12Z,15Z)/16:1(9Z)/22:5(7Z,10Z,13Z,16Z,19Z)); TG(18:4(6Z,9Z,12Z,15Z)/16:1(9Z)/22:6(4Z,7Z,10Z,13Z,16Z,19Z)); TG(18:4(6Z,9Z,12Z,15Z)/16:1(9Z)/O-18:0); TG(18:4(6Z,9Z,12Z,15Z)/18:1(11Z)/18:4(6Z,9Z,12Z,15Z)); TG(18:4(6Z,9Z,12Z,15Z)/18:1(11Z)/20:4(8Z,11Z,14Z,17Z)); TG(18:4(6Z,9Z,12Z,15Z)/18:1(11Z)/20:5(5Z,8Z,11Z,14Z,17Z)); TG(18:4(6Z,9Z,12Z,15Z)/18:1(11Z)/22:5(7Z,10Z,13Z,16Z,19Z)); TG(18:4(6Z,9Z,12Z,15Z)/18:1(11Z)/22:6(4Z,7Z,10Z,13Z,16Z,19Z)); TG(18:4(6Z,9Z,12Z,15Z)/18:1(11Z)/O-18:0); TG(18:4(6Z,9Z,12Z,15Z)/18:1(9Z)/18:4(6Z,9Z,12Z,15Z)); TG(18:4(6Z,9Z,12Z,15Z)/18:1(9Z)/20:4(8Z,11Z,14Z,17Z)); TG(18:4(6Z,9Z,12Z,15Z)/18:1(9Z)/20:5(5Z,8Z,11Z,14Z,17Z)); TG(18:4(6Z,9Z,12Z,15Z)/18:1(9Z)/22:5(7Z,10Z,13Z,16Z,19Z)); TG(18:4(6Z,9Z,12Z,15Z)/18:1(9Z)/22:6(4Z,7Z,10Z,13Z,16Z,19Z)); TG(18:4(6Z,9Z,12Z,15Z)/18:1(9Z)/O-18:0); TG(18:4(6Z,9Z,12Z,15Z)/20:1(11Z)/18:4(6Z,9Z,12Z,15Z)); TG(18:4(6Z,9Z,12Z,15Z)/20:1(11Z)/20:4(8Z,11Z,14Z,17Z)); TG(18:4(6Z,9Z,12Z,15Z)/20:1(11Z)/20:5(5Z,8Z,11Z,14Z,17Z)); TG(18:4(6Z,9Z,12Z,15Z)/20:1(11Z)/22:5(7Z,10Z,13Z,16Z,19Z)); TG(18:4(6Z,9Z,12Z,15Z)/20:1(11Z)/22:6(4Z,7Z,10Z,13Z,16Z,19Z)); TG(18:4(6Z,9Z,12Z,15Z)/20:1(11Z)/O-18:0); TG(18:4(6Z,9Z,12Z,15Z)/20:3(5Z,8Z,11Z)/18:4(6Z,9Z,12Z,15Z)); TG(18:4(6Z,9Z,12Z,15Z)/20:3(5Z,8Z,11Z)/20:4(8Z,11Z,14Z,17Z)); TG(18:4(6Z,9Z,12Z,15Z)/20:3(5Z,8Z,11Z)/20:5(5Z,8Z,11Z,14Z,17Z)); TG(18:4(6Z,9Z,12Z,15Z)/20:3(5Z,8Z,11Z)/22:5(7Z,10Z,13Z,16Z,19Z)); TG(18:4(6Z,9Z,12Z,15Z)/20:3(5Z,8Z,11Z)/22:6(4Z,7Z,10Z,13Z,16Z,19Z)); TG(18:4(6Z,9Z,12Z,15Z)/20:3(5Z,8Z,11Z)/O-18:0); TG(18:4(6Z,9Z,12Z,15Z)/22:1(13Z)/18:4(6Z,9Z,12Z,15Z)); TG(18:4(6Z,9Z,12Z,15Z)/22:1(13Z)/20:4(8Z,11Z,14Z,17Z)); TG(18:4(6Z,9Z,12Z,15Z)/22:1(13Z)/20:5(5Z,8Z,11Z,14Z,17Z)); TG(18:4(6Z,9Z,12Z,15Z)/22:1(13Z)/22:5(7Z,10Z,13Z,16Z,19Z)); TG(18:4(6Z,9Z,12Z,15Z)/22:1(13Z)/22:6(4Z,7Z,10Z,13Z,16Z,19Z)); TG(18:4(6Z,9Z,12Z,15Z)/22:1(13Z)/O-18:0); TG(18:4(6Z,9Z,12Z,15Z)/24:1(15Z)/18:4(6Z,9Z,12Z,15Z)); TG(18:4(6Z,9Z,12Z,15Z)/24:1(15Z)/20:4(8Z,11Z,14Z,17Z)); TG(18:4(6Z,9Z,12Z,15Z)/24:1(15Z)/20:5(5Z,8Z,11Z,14Z,17Z)); TG(18:4(6Z,9Z,12Z,15Z)/24:1(15Z)/22:5(7Z,10Z,13Z,16Z,19Z)); TG(18:4(6Z,9Z,12Z,15Z)/24:1(15Z)/22:6(4Z,7Z,10Z,13Z,16Z,19Z)); TG(18:4(6Z,9Z,12Z,15Z)/24:1(15Z)/O-18:0); TG(18:4(6Z,9Z,12Z,15Z)/18:2(9Z,12Z)/18:4(6Z,9Z,12Z,15Z)); TG(18:4(6Z,9Z,12Z,15Z)/18:2(9Z,12Z)/20:4(8Z,11Z,14Z,17Z)); TG(18:4(6Z,9Z,12Z,15Z)/18:2(9Z,12Z)/20:5(5Z,8Z,11Z,14Z,17Z)); TG(18:4(6Z,9Z,12Z,15Z)/18:2(9Z,12Z)/22:5(7Z,10Z,13Z,16Z,19Z)); TG(18:4(6Z,9Z,12Z,15Z)/18:2(9Z,12Z)/22:6(4Z,7Z,10Z,13Z,16Z,19Z)); TG(18:4(6Z,9Z,12Z,15Z)/18:2(9Z,12Z)/O-18:0); TG(18:4(6Z,9Z,12Z,15Z)/18:3(6Z,9Z,12Z)/18:4(6Z,9Z,12Z,15Z)); TG(18:4(6Z,9Z,12Z,15Z)/18:3(6Z,9Z,12Z)/20:4(8Z,11Z,14Z,17Z)); TG(18:4(6Z,9Z,12Z,15Z)/18:3(6Z,9Z,12Z)/20:5(5Z,8Z,11Z,14Z,17Z)); TG(18:4(6Z,9Z,12Z,15Z)/18:3(6Z,9Z,12Z)/22:5(7Z,10Z,13Z,16Z,19Z)); TG(18:4(6Z,9Z,12Z,15Z)/18:3(6Z,9Z,12Z)/22:6(4Z,7Z,10Z,13Z,16Z,19Z)); TG(18:4(6Z,9Z,12Z,15Z)/18:3(6Z,9Z,12Z)/O-18:0); TG(18:4(6Z,9Z,12Z,15Z)/20:2n6/18:4(6Z,9Z,12Z,15Z)); TG(18:4(6Z,9Z,12Z,15Z)/20:2n6/20:4(8Z,11Z,14Z,17Z)); TG(18:4(6Z,9Z,12Z,15Z)/20:2n6/20:5(5Z,8Z,11Z,14Z,17Z)); TG(18:4(6Z,9Z,12Z,15Z)/20:2n6/22:5(7Z,10Z,13Z,16Z,19Z)); TG(18:4(6Z,9Z,12Z,15Z)/20:2n6/22:6(4Z,7Z,10Z,13Z,16Z,19Z)); TG(18:4(6Z,9Z,12Z,15Z)/20:2n6/O-18:0); TG(18:4(6Z,9Z,12Z,15Z)/20:3n6/18:4(6Z,9Z,12Z,15Z)); TG(18:4(6Z,9Z,12Z,15Z)/20:3n6/20:4(8Z,11Z,14Z,17Z)); TG(18:4(6Z,9Z,12Z,15Z)/20:3n6/20:5(5Z,8Z,11Z,14Z,17Z)); TG(18:4(6Z,9Z,12Z,15Z)/20:3n6/22:5(7Z,10Z,13Z,16Z,19Z)); TG(18:4(6Z,9Z,12Z,15Z)/20:3n6/22:6(4Z,7Z,10Z,13Z,16Z,19Z)); TG(18:4(6Z,9Z,12Z,15Z)/20:3n6/O-18:0); TG(18:4(6Z,9Z,12Z,15Z)/20:4(5Z,8Z,11Z,14Z)/18:4(6Z,9Z,12Z,15Z)); TG(18:4(6Z,9Z,12Z,15Z)/20:4(5Z,8Z,11Z,14Z)/20:4(8Z,11Z,14Z,17Z)); TG(18:4(6Z,9Z,12Z,15Z)/20:4(5Z,8Z,11Z,14Z)/20:5(5Z,8Z,11Z,14Z,17Z)); TG(18:4(6Z,9Z,12Z,15Z)/20:4(5Z,8Z,11Z,14Z)/22:5(7Z,10Z,13Z,16Z,19Z)); TG(18:4(6Z,9Z,12Z,15Z)/20:4(5Z,8Z,11Z,14Z)/22:6(4Z,7Z,10Z,13Z,16Z,19Z)); TG(18:4(6Z,9Z,12Z,15Z)/20:4(5Z,8Z,11Z,14Z)/O-18:0); TG(18:4(6Z,9Z,12Z,15Z)/22:2(13Z,16Z)/18:4(6Z,9Z,12Z,15Z)); TG(18:4(6Z,9Z,12Z,15Z)/22:2(13Z,16Z)/20:4(8Z,11Z,14Z,17Z)); TG(18:4(6Z,9Z,12Z,15Z)/22:2(13Z,16Z)/20:5(5Z,8Z,11Z,14Z,17Z)); TG(18:4(6Z,9Z,12Z,15Z)/22:2(13Z,16Z)/22:5(7Z,10Z,13Z,16Z,19Z)); TG(18:4(6Z,9Z,12Z,15Z)/22:2(13Z,16Z)/22:6(4Z,7Z,10Z,13Z,16Z,19Z)); TG(18:4(6Z,9Z,12Z,15Z)/22:2(13Z,16Z)/O-18:0); TG(18:4(6Z,9Z,12Z,15Z)/22:4(7Z,10Z,13Z,16Z)/18:4(6Z,9Z,12Z,15Z)); TG(18:4(6Z,9Z,12Z,15Z)/22:4(7Z,10Z,13Z,16Z)/20:4(8Z,11Z,14Z,17Z)); TG(18:4(6Z,9Z,12Z,15Z)/22:4(7Z,10Z,13Z,16Z)/20:5(5Z,8Z,11Z,14Z,17Z)); TG(18:4(6Z,9Z,12Z,15Z)/22:4(7Z,10Z,13Z,16Z)/22:5(7Z,10Z,13Z,16Z,19Z)); TG(18:4(6Z,9Z,12Z,15Z)/22:4(7Z,10Z,13Z,16Z)/22:6(4Z,7Z,10Z,13Z,16Z,19Z)); TG(18:4(6Z,9Z,12Z,15Z)/22:4(7Z,10Z,13Z,16Z)/O-18:0); TG(18:4(6Z,9Z,12Z,15Z)/22:5(4Z,7Z,10Z,13Z,16Z)/18:4(6Z,9Z,12Z,15Z)); TG(18:4(6Z,9Z,12Z,15Z)/22:5(4Z,7Z,10Z,13Z,16Z)/20:4(8Z,11Z,14Z,17Z)); TG(18:4(6Z,9Z,12Z,15Z)/22:5(4Z,7Z,10Z,13Z,16Z)/20:5(5Z,8Z,11Z,14Z,17Z)); TG(18:4(6Z,9Z,12Z,15Z)/22:5(4Z,7Z,10Z,13Z,16Z)/22:5(7Z,10Z,13Z,16Z,19Z)); TG(18:4(6Z,9Z,12Z,15Z)/22:5(4Z,7Z,10Z,13Z,16Z)/22:6(4Z,7Z,10Z,13Z,16Z,19Z)); TG(18:4(6Z,9Z,12Z,15Z)/22:5(4Z,7Z,10Z,13Z,16Z)/O-18:0); TG(18:4(6Z,9Z,12Z,15Z)/18:3(9Z,12Z,15Z)/18:4(6Z,9Z,12Z,15Z)); TG(18:4(6Z,9Z,12Z,15Z)/18:3(9Z,12Z,15Z)/20:4(8Z,11Z,14Z,17Z)); TG(18:4(6Z,9Z,12Z,15Z)/18:3(9Z,12Z,15Z)/20:5(5Z,8Z,11Z,14Z,17Z)); TG(18:4(6Z,9Z,12Z,15Z)/18:3(9Z,12Z,15Z)/22:5(7Z,10Z,13Z,16Z,19Z)); TG(18:4(6Z,9Z,12Z,15Z)/18:3(9Z,12Z,15Z)/22:6(4Z,7Z,10Z,13Z,16Z,19Z)); TG(18:4(6Z,9Z,12Z,15Z)/18:3(9Z,12Z,15Z)/O-18:0); TG(18:4(6Z,9Z,12Z,15Z)/18:4(6Z,9Z,12Z,15Z)/18:4(6Z,9Z,12Z,15Z)); TG(18:4(6Z,9Z,12Z,15Z)/18:4(6Z,9Z,12Z,15Z)/20:4(8Z,11Z,14Z,17Z)); TG(18:4(6Z,9Z,12Z,15Z)/18:4(6Z,9Z,12Z,15Z)/20:5(5Z,8Z,11Z,14Z,17Z)); TG(18:4(6Z,9Z,12Z,15Z)/18:4(6Z,9Z,12Z,15Z)/22:5(7Z,10Z,13Z,16Z,19Z)); TG(18:4(6Z,9Z,12Z,15Z)/18:4(6Z,9Z,12Z,15Z)/22:6(4Z,7Z,10Z,13Z,16Z,19Z)); TG(18:4(6Z,9Z,12Z,15Z)/18:4(6Z,9Z,12Z,15Z)/O-18:0); TG(18:4(6Z,9Z,12Z,15Z)/20:4(8Z,11Z,14Z,17Z)/18:4(6Z,9Z,12Z,15Z)); TG(18:4(6Z,9Z,12Z,15Z)/20:4(8Z,11Z,14Z,17Z)/20:4(8Z,11Z,14Z,17Z)); TG(18:4(6Z,9Z,12Z,15Z)/20:4(8Z,11Z,14Z,17Z)/20:5(5Z,8Z,11Z,14Z,17Z)); TG(18:4(6Z,9Z,12Z,15Z)/20:4(8Z,11Z,14Z,17Z)/22:5(7Z,10Z,13Z,16Z,19Z)); TG(18:4(6Z,9Z,12Z,15Z)/20:4(8Z,11Z,14Z,17Z)/22:6(4Z,7Z,10Z,13Z,16Z,19Z)); TG(18:4(6Z,9Z,12Z,15Z)/20:4(8Z,11Z,14Z,17Z)/O-18:0); TG(18:4(6Z,9Z,12Z,15Z)/20:5(5Z,8Z,11Z,14Z,17Z)/18:4(6Z,9Z,12Z,15Z)); TG(18:4(6Z,9Z,12Z,15Z)/20:5(5Z,8Z,11Z,14Z,17Z)/20:4(8Z,11Z,14Z,17Z)); TG(18:4(6Z,9Z,12Z,15Z)/20:5(5Z,8Z,11Z,14Z,17Z)/20:5(5Z,8Z,11Z,14Z,17Z)); TG(18:4(6Z,9Z,12Z,15Z)/20:5(5Z,8Z,11Z,14Z,17Z)/22:5(7Z,10Z,13Z,16Z,19Z)); TG(18:4(6Z,9Z,12Z,15Z)/20:5(5Z,8Z,11Z,14Z,17Z)/22:6(4Z,7Z,10Z,13Z,16Z,19Z)); TG(18:4(6Z,9Z,12Z,15Z)/20:5(5Z,8Z,11Z,14Z,17Z)/O-18:0); TG(18:4(6Z,9Z,12Z,15Z)/22:5(7Z,10Z,13Z,16Z,19Z)/18:4(6Z,9Z,12Z,15Z)); TG(18:4(6Z,9Z,12Z,15Z)/22:5(7Z,10Z,13Z,16Z,19Z)/20:4(8Z,11Z,14Z,17Z)); TG(18:4(6Z,9Z,12Z,15Z)/22:5(7Z,10Z,13Z,16Z,19Z)/20:5(5Z,8Z,11Z,14Z,17Z)); TG(18:4(6Z,9Z,12Z,15Z)/22:5(7Z,10Z,13Z,16Z,19Z)/22:5(7Z,10Z,13Z,16Z,19Z)); TG(18:4(6Z,9Z,12Z,15Z)/22:5(7Z,10Z,13Z,16Z,19Z)/22:6(4Z,7Z,10Z,13Z,16Z,19Z)); TG(18:4(6Z,9Z,12Z,15Z)/22:5(7Z,10Z,13Z,16Z,19Z)/O-18:0); TG(18:4(6Z,9Z,12Z,15Z)/22:6(4Z,7Z,10Z,13Z,16Z,19Z)/18:4(6Z,9Z,12Z,15Z)); TG(18:4(6Z,9Z,12Z,15Z)/22:6(4Z,7Z,10Z,13Z,16Z,19Z)/20:4(8Z,11Z,14Z,17Z)); TG(18:4(6Z,9Z,12Z,15Z)/22:6(4Z,7Z,10Z,13Z,16Z,19Z)/20:5(5Z,8Z,11Z,14Z,17Z)); TG(18:4(6Z,9Z,12Z,15Z)/22:6(4Z,7Z,10Z,13Z,16Z,19Z)/22:5(7Z,10Z,13Z,16Z,19Z)); TG(18:4(6Z,9Z,12Z,15Z)/22:6(4Z,7Z,10Z,13Z,16Z,19Z)/22:6(4Z,7Z,10Z,13Z,16Z,19Z)); TG(18:4(6Z,9Z,12Z,15Z)/22:6(4Z,7Z,10Z,13Z,16Z,19Z)/O-18:0); TG(18:4(6Z,9Z,12Z,15Z)/O-18:0/18:4(6Z,9Z,12Z,15Z)); TG(18:4(6Z,9Z,12Z,15Z)/O-18:0/20:4(8Z,11Z,14Z,17Z)); TG(18:4(6Z,9Z,12Z,15Z)/O-18:0/20:5(5Z,8Z,11Z,14Z,17Z)); TG(18:4(6Z,9Z,12Z,15Z)/O-18:0/22:5(7Z,10Z,13Z,16Z,19Z)); TG(18:4(6Z,9Z,12Z,15Z)/O-18:0/22:6(4Z,7Z,10Z,13Z,16Z,19Z)); TG(20:4(8Z,11Z,14Z,17Z)/14:0/20:4(8Z,11Z,14Z,17Z)); TG(20:4(8Z,11Z,14Z,17Z)/14:0/20:5(5Z,8Z,11Z,14Z,17Z)); TG(20:4(8Z,11Z,14Z,17Z)/14:0/22:5(7Z,10Z,13Z,16Z,19Z)); TG(20:4(8Z,11Z,14Z,17Z)/14:0/22:6(4Z,7Z,10Z,13Z,16Z,19Z)); TG(20:4(8Z,11Z,14Z,17Z)/14:0/O-18:0); TG(20:4(8Z,11Z,14Z,17Z)/15:0/20:4(8Z,11Z,14Z,17Z)); TG(20:4(8Z,11Z,14Z,17Z)/15:0/20:5(5Z,8Z,11Z,14Z,17Z)); TG(20:4(8Z,11Z,14Z,17Z)/15:0/22:5(7Z,10Z,13Z,16Z,19Z)); TG(20:4(8Z,11Z,14Z,17Z)/15:0/22:6(4Z,7Z,10Z,13Z,16Z,19Z)); TG(20:4(8Z,11Z,14Z,17Z)/15:0/O-18:0); TG(20:4(8Z,11Z,14Z,17Z)/16:0/20:4(8Z,11Z,14Z,17Z)); TG(20:4(8Z,11Z,14Z,17Z)/16:0/20:5(5Z,8Z,11Z,14Z,17Z)); TG(20:4(8Z,11Z,14Z,17Z)/16:0/22:5(7Z,10Z,13Z,16Z,19Z)); TG(20:4(8Z,11Z,14Z,17Z)/16:0/22:6(4Z,7Z,10Z,13Z,16Z,19Z)); TG(20:4(8Z,11Z,14Z,17Z)/16:0/O-18:0); TG(20:4(8Z,11Z,14Z,17Z)/18:0/20:4(8Z,11Z,14Z,17Z)); TG(20:4(8Z,11Z,14Z,17Z)/18:0/20:5(5Z,8Z,11Z,14Z,17Z)); TG(20:4(8Z,11Z,14Z,17Z)/18:0/22:5(7Z,10Z,13Z,16Z,19Z)); TG(20:4(8Z,11Z,14Z,17Z)/18:0/22:6(4Z,7Z,10Z,13Z,16Z,19Z)); TG(20:4(8Z,11Z,14Z,17Z)/18:0/O-18:0); TG(20:4(8Z,11Z,14Z,17Z)/20:0/20:4(8Z,11Z,14Z,17Z)); TG(20:4(8Z,11Z,14Z,17Z)/20:0/20:5(5Z,8Z,11Z,14Z,17Z)); TG(20:4(8Z,11Z,14Z,17Z)/20:0/22:5(7Z,10Z,13Z,16Z,19Z)); TG(20:4(8Z,11Z,14Z,17Z)/20:0/22:6(4Z,7Z,10Z,13Z,16Z,19Z)); TG(20:4(8Z,11Z,14Z,17Z)/20:0/O-18:0); TG(20:4(8Z,11Z,14Z,17Z)/22:0/20:4(8Z,11Z,14Z,17Z)); TG(20:4(8Z,11Z,14Z,17Z)/22:0/20:5(5Z,8Z,11Z,14Z,17Z)); TG(20:4(8Z,11Z,14Z,17Z)/22:0/22:5(7Z,10Z,13Z,16Z,19Z)); TG(20:4(8Z,11Z,14Z,17Z)/22:0/22:6(4Z,7Z,10Z,13Z,16Z,19Z)); TG(20:4(8Z,11Z,14Z,17Z)/22:0/O-18:0); TG(20:4(8Z,11Z,14Z,17Z)/24:0/20:4(8Z,11Z,14Z,17Z)); TG(20:4(8Z,11Z,14Z,17Z)/24:0/20:5(5Z,8Z,11Z,14Z,17Z)); TG(20:4(8Z,11Z,14Z,17Z)/24:0/22:5(7Z,10Z,13Z,16Z,19Z)); TG(20:4(8Z,11Z,14Z,17Z)/24:0/22:6(4Z,7Z,10Z,13Z,16Z,19Z)); TG(20:4(8Z,11Z,14Z,17Z)/24:0/O-18:0); TG(20:4(8Z,11Z,14Z,17Z)/14:1(9Z)/20:4(8Z,11Z,14Z,17Z)); TG(20:4(8Z,11Z,14Z,17Z)/14:1(9Z)/20:5(5Z,8Z,11Z,14Z,17Z)); TG(20:4(8Z,11Z,14Z,17Z)/14:1(9Z)/22:5(7Z,10Z,13Z,16Z,19Z)); TG(20:4(8Z,11Z,14Z,17Z)/14:1(9Z)/22:6(4Z,7Z,10Z,13Z,16Z,19Z)); TG(20:4(8Z,11Z,14Z,17Z)/14:1(9Z)/O-18:0); TG(20:4(8Z,11Z,14Z,17Z)/16:1(9Z)/20:4(8Z,11Z,14Z,17Z)); TG(20:4(8Z,11Z,14Z,17Z)/16:1(9Z)/20:5(5Z,8Z,11Z,14Z,17Z)); TG(20:4(8Z,11Z,14Z,17Z)/16:1(9Z)/22:5(7Z,10Z,13Z,16Z,19Z)); TG(20:4(8Z,11Z,14Z,17Z)/16:1(9Z)/22:6(4Z,7Z,10Z,13Z,16Z,19Z)); TG(20:4(8Z,11Z,14Z,17Z)/16:1(9Z)/O-18:0); TG(20:4(8Z,11Z,14Z,17Z)/18:1(11Z)/20:4(8Z,11Z,14Z,17Z)); TG(20:4(8Z,11Z,14Z,17Z)/18:1(11Z)/20:5(5Z,8Z,11Z,14Z,17Z)); TG(20:4(8Z,11Z,14Z,17Z)/18:1(11Z)/22:5(7Z,10Z,13Z,16Z,19Z)); TG(20:4(8Z,11Z,14Z,17Z)/18:1(11Z)/22:6(4Z,7Z,10Z,13Z,16Z,19Z)); TG(20:4(8Z,11Z,14Z,17Z)/18:1(11Z)/O-18:0); TG(20:4(8Z,11Z,14Z,17Z)/18:1(9Z)/20:4(8Z,11Z,14Z,17Z)); TG(20:4(8Z,11Z,14Z,17Z)/18:1(9Z)/20:5(5Z,8Z,11Z,14Z,17Z)); TG(20:4(8Z,11Z,14Z,17Z)/18:1(9Z)/22:5(7Z,10Z,13Z,16Z,19Z)); TG(20:4(8Z,11Z,14Z,17Z)/18:1(9Z)/22:6(4Z,7Z,10Z,13Z,16Z,19Z)); TG(20:4(8Z,11Z,14Z,17Z)/18:1(9Z)/O-18:0); TG(20:4(8Z,11Z,14Z,17Z)/20:1(11Z)/20:4(8Z,11Z,14Z,17Z)); TG(20:4(8Z,11Z,14Z,17Z)/20:1(11Z)/20:5(5Z,8Z,11Z,14Z,17Z)); TG(20:4(8Z,11Z,14Z,17Z)/20:1(11Z)/22:5(7Z,10Z,13Z,16Z,19Z)); TG(20:4(8Z,11Z,14Z,17Z)/20:1(11Z)/22:6(4Z,7Z,10Z,13Z,16Z,19Z)); TG(20:4(8Z,11Z,14Z,17Z)/20:1(11Z)/O-18:0); TG(20:4(8Z,11Z,14Z,17Z)/20:3(5Z,8Z,11Z)/20:4(8Z,11Z,14Z,17Z)); TG(20:4(8Z,11Z,14Z,17Z)/20:3(5Z,8Z,11Z)/20:5(5Z,8Z,11Z,14Z,17Z)); TG(20:4(8Z,11Z,14Z,17Z)/20:3(5Z,8Z,11Z)/22:5(7Z,10Z,13Z,16Z,19Z)); TG(20:4(8Z,11Z,14Z,17Z)/20:3(5Z,8Z,11Z)/22:6(4Z,7Z,10Z,13Z,16Z,19Z)); TG(20:4(8Z,11Z,14Z,17Z)/20:3(5Z,8Z,11Z)/O-18:0); TG(20:4(8Z,11Z,14Z,17Z)/22:1(13Z)/20:4(8Z,11Z,14Z,17Z)); TG(20:4(8Z,11Z,14Z,17Z)/22:1(13Z)/20:5(5Z,8Z,11Z,14Z,17Z)); TG(20:4(8Z,11Z,14Z,17Z)/22:1(13Z)/22:5(7Z,10Z,13Z,16Z,19Z)); TG(20:4(8Z,11Z,14Z,17Z)/22:1(13Z)/22:6(4Z,7Z,10Z,13Z,16Z,19Z)); TG(20:4(8Z,11Z,14Z,17Z)/22:1(13Z)/O-18:0); TG(20:4(8Z,11Z,14Z,17Z)/24:1(15Z)/20:4(8Z,11Z,14Z,17Z)); TG(20:4(8Z,11Z,14Z,17Z)/24:1(15Z)/20:5(5Z,8Z,11Z,14Z,17Z)); TG(20:4(8Z,11Z,14Z,17Z)/24:1(15Z)/22:5(7Z,10Z,13Z,16Z,19Z)); TG(20:4(8Z,11Z,14Z,17Z)/24:1(15Z)/22:6(4Z,7Z,10Z,13Z,16Z,19Z)); TG(20:4(8Z,11Z,14Z,17Z)/24:1(15Z)/O-18:0); TG(20:4(8Z,11Z,14Z,17Z)/18:2(9Z,12Z)/20:4(8Z,11Z,14Z,17Z)); TG(20:4(8Z,11Z,14Z,17Z)/18:2(9Z,12Z)/20:5(5Z,8Z,11Z,14Z,17Z)); TG(20:4(8Z,11Z,14Z,17Z)/18:2(9Z,12Z)/22:5(7Z,10Z,13Z,16Z,19Z)); TG(20:4(8Z,11Z,14Z,17Z)/18:2(9Z,12Z)/22:6(4Z,7Z,10Z,13Z,16Z,19Z)); TG(20:4(8Z,11Z,14Z,17Z)/18:2(9Z,12Z)/O-18:0); TG(20:4(8Z,11Z,14Z,17Z)/18:3(6Z,9Z,12Z)/20:4(8Z,11Z,14Z,17Z)); TG(20:4(8Z,11Z,14Z,17Z)/18:3(6Z,9Z,12Z)/20:5(5Z,8Z,11Z,14Z,17Z)); TG(20:4(8Z,11Z,14Z,17Z)/18:3(6Z,9Z,12Z)/22:5(7Z,10Z,13Z,16Z,19Z)); TG(20:4(8Z,11Z,14Z,17Z)/18:3(6Z,9Z,12Z)/22:6(4Z,7Z,10Z,13Z,16Z,19Z)); TG(20:4(8Z,11Z,14Z,17Z)/18:3(6Z,9Z,12Z)/O-18:0); TG(20:4(8Z,11Z,14Z,17Z)/20:2n6/20:4(8Z,11Z,14Z,17Z)); TG(20:4(8Z,11Z,14Z,17Z)/20:2n6/20:5(5Z,8Z,11Z,14Z,17Z)); TG(20:4(8Z,11Z,14Z,17Z)/20:2n6/22:5(7Z,10Z,13Z,16Z,19Z)); TG(20:4(8Z,11Z,14Z,17Z)/20:2n6/22:6(4Z,7Z,10Z,13Z,16Z,19Z)); TG(20:4(8Z,11Z,14Z,17Z)/20:2n6/O-18:0); TG(20:4(8Z,11Z,14Z,17Z)/20:3n6/20:4(8Z,11Z,14Z,17Z)); TG(20:4(8Z,11Z,14Z,17Z)/20:3n6/20:5(5Z,8Z,11Z,14Z,17Z)); TG(20:4(8Z,11Z,14Z,17Z)/20:3n6/22:5(7Z,10Z,13Z,16Z,19Z)); TG(20:4(8Z,11Z,14Z,17Z)/20:3n6/22:6(4Z,7Z,10Z,13Z,16Z,19Z)); TG(20:4(8Z,11Z,14Z,17Z)/20:3n6/O-18:0); TG(20:4(8Z,11Z,14Z,17Z)/20:4(5Z,8Z,11Z,14Z)/20:4(8Z,11Z,14Z,17Z)); TG(20:4(8Z,11Z,14Z,17Z)/20:4(5Z,8Z,11Z,14Z)/20:5(5Z,8Z,11Z,14Z,17Z)); TG(20:4(8Z,11Z,14Z,17Z)/20:4(5Z,8Z,11Z,14Z)/22:5(7Z,10Z,13Z,16Z,19Z)); TG(20:4(8Z,11Z,14Z,17Z)/20:4(5Z,8Z,11Z,14Z)/22:6(4Z,7Z,10Z,13Z,16Z,19Z)); TG(20:4(8Z,11Z,14Z,17Z)/20:4(5Z,8Z,11Z,14Z)/O-18:0); TG(20:4(8Z,11Z,14Z,17Z)/22:2(13Z,16Z)/20:4(8Z,11Z,14Z,17Z)); TG(20:4(8Z,11Z,14Z,17Z)/22:2(13Z,16Z)/20:5(5Z,8Z,11Z,14Z,17Z)); TG(20:4(8Z,11Z,14Z,17Z)/22:2(13Z,16Z)/22:5(7Z,10Z,13Z,16Z,19Z)); TG(20:4(8Z,11Z,14Z,17Z)/22:2(13Z,16Z)/22:6(4Z,7Z,10Z,13Z,16Z,19Z)); TG(20:4(8Z,11Z,14Z,17Z)/22:2(13Z,16Z)/O-18:0); TG(20:4(8Z,11Z,14Z,17Z)/22:4(7Z,10Z,13Z,16Z)/20:4(8Z,11Z,14Z,17Z)); TG(20:4(8Z,11Z,14Z,17Z)/22:4(7Z,10Z,13Z,16Z)/20:5(5Z,8Z,11Z,14Z,17Z)); TG(20:4(8Z,11Z,14Z,17Z)/22:4(7Z,10Z,13Z,16Z)/22:5(7Z,10Z,13Z,16Z,19Z)); TG(20:4(8Z,11Z,14Z,17Z)/22:4(7Z,10Z,13Z,16Z)/22:6(4Z,7Z,10Z,13Z,16Z,19Z)); TG(20:4(8Z,11Z,14Z,17Z)/22:4(7Z,10Z,13Z,16Z)/O-18:0); TG(20:4(8Z,11Z,14Z,17Z)/22:5(4Z,7Z,10Z,13Z,16Z)/20:4(8Z,11Z,14Z,17Z)); TG(20:4(8Z,11Z,14Z,17Z)/22:5(4Z,7Z,10Z,13Z,16Z)/20:5(5Z,8Z,11Z,14Z,17Z)); TG(20:4(8Z,11Z,14Z,17Z)/22:5(4Z,7Z,10Z,13Z,16Z)/22:5(7Z,10Z,13Z,16Z,19Z)); TG(20:4(8Z,11Z,14Z,17Z)/22:5(4Z,7Z,10Z,13Z,16Z)/22:6(4Z,7Z,10Z,13Z,16Z,19Z)); TG(20:4(8Z,11Z,14Z,17Z)/22:5(4Z,7Z,10Z,13Z,16Z)/O-18:0); TG(20:4(8Z,11Z,14Z,17Z)/18:3(9Z,12Z,15Z)/20:4(8Z,11Z,14Z,17Z)); TG(20:4(8Z,11Z,14Z,17Z)/18:3(9Z,12Z,15Z)/20:5(5Z,8Z,11Z,14Z,17Z)); TG(20:4(8Z,11Z,14Z,17Z)/18:3(9Z,12Z,15Z)/22:5(7Z,10Z,13Z,16Z,19Z)); TG(20:4(8Z,11Z,14Z,17Z)/18:3(9Z,12Z,15Z)/22:6(4Z,7Z,10Z,13Z,16Z,19Z)); TG(20:4(8Z,11Z,14Z,17Z)/18:3(9Z,12Z,15Z)/O-18:0); TG(20:4(8Z,11Z,14Z,17Z)/18:4(6Z,9Z,12Z,15Z)/20:4(8Z,11Z,14Z,17Z)); TG(20:4(8Z,11Z,14Z,17Z)/18:4(6Z,9Z,12Z,15Z)/20:5(5Z,8Z,11Z,14Z,17Z)); TG(20:4(8Z,11Z,14Z,17Z)/18:4(6Z,9Z,12Z,15Z)/22:5(7Z,10Z,13Z,16Z,19Z)); TG(20:4(8Z,11Z,14Z,17Z)/18:4(6Z,9Z,12Z,15Z)/22:6(4Z,7Z,10Z,13Z,16Z,19Z)); TG(20:4(8Z,11Z,14Z,17Z)/18:4(6Z,9Z,12Z,15Z)/O-18:0); TG(20:4(8Z,11Z,14Z,17Z)/20:4(8Z,11Z,14Z,17Z)/20:4(8Z,11Z,14Z,17Z)); TG(20:4(8Z,11Z,14Z,17Z)/20:4(8Z,11Z,14Z,17Z)/20:5(5Z,8Z,11Z,14Z,17Z)); TG(20:4(8Z,11Z,14Z,17Z)/20:4(8Z,11Z,14Z,17Z)/22:5(7Z,10Z,13Z,16Z,19Z)); TG(20:4(8Z,11Z,14Z,17Z)/20:4(8Z,11Z,14Z,17Z)/22:6(4Z,7Z,10Z,13Z,16Z,19Z)); TG(20:4(8Z,11Z,14Z,17Z)/20:4(8Z,11Z,14Z,17Z)/O-18:0); TG(20:4(8Z,11Z,14Z,17Z)/20:5(5Z,8Z,11Z,14Z,17Z)/20:4(8Z,11Z,14Z,17Z)); TG(20:4(8Z,11Z,14Z,17Z)/20:5(5Z,8Z,11Z,14Z,17Z)/20:5(5Z,8Z,11Z,14Z,17Z)); TG(20:4(8Z,11Z,14Z,17Z)/20:5(5Z,8Z,11Z,14Z,17Z)/22:5(7Z,10Z,13Z,16Z,19Z)); TG(20:4(8Z,11Z,14Z,17Z)/20:5(5Z,8Z,11Z,14Z,17Z)/22:6(4Z,7Z,10Z,13Z,16Z,19Z)); TG(20:4(8Z,11Z,14Z,17Z)/20:5(5Z,8Z,11Z,14Z,17Z)/O-18:0); TG(20:4(8Z,11Z,14Z,17Z)/22:5(7Z,10Z,13Z,16Z,19Z)/20:4(8Z,11Z,14Z,17Z)); TG(20:4(8Z,11Z,14Z,17Z)/22:5(7Z,10Z,13Z,16Z,19Z)/20:5(5Z,8Z,11Z,14Z,17Z)); TG(20:4(8Z,11Z,14Z,17Z)/22:5(7Z,10Z,13Z,16Z,19Z)/22:5(7Z,10Z,13Z,16Z,19Z)); TG(20:4(8Z,11Z,14Z,17Z)/22:5(7Z,10Z,13Z,16Z,19Z)/22:6(4Z,7Z,10Z,13Z,16Z,19Z)); TG(20:4(8Z,11Z,14Z,17Z)/22:5(7Z,10Z,13Z,16Z,19Z)/O-18:0); TG(20:4(8Z,11Z,14Z,17Z)/22:6(4Z,7Z,10Z,13Z,16Z,19Z)/20:4(8Z,11Z,14Z,17Z)); TG(20:4(8Z,11Z,14Z,17Z)/22:6(4Z,7Z,10Z,13Z,16Z,19Z)/20:5(5Z,8Z,11Z,14Z,17Z)); TG(20:4(8Z,11Z,14Z,17Z)/22:6(4Z,7Z,10Z,13Z,16Z,19Z)/22:5(7Z,10Z,13Z,16Z,19Z)); TG(20:4(8Z,11Z,14Z,17Z)/22:6(4Z,7Z,10Z,13Z,16Z,19Z)/22:6(4Z,7Z,10Z,13Z,16Z,19Z)); TG(20:4(8Z,11Z,14Z,17Z)/22:6(4Z,7Z,10Z,13Z,16Z,19Z)/O-18:0); TG(20:4(8Z,11Z,14Z,17Z)/O-18:0/20:4(8Z,11Z,14Z,17Z)); TG(20:4(8Z,11Z,14Z,17Z)/O-18:0/20:5(5Z,8Z,11Z,14Z,17Z)); TG(20:4(8Z,11Z,14Z,17Z)/O-18:0/22:5(7Z,10Z,13Z,16Z,19Z)); TG(20:4(8Z,11Z,14Z,17Z)/O-18:0/22:6(4Z,7Z,10Z,13Z,16Z,19Z)); TG(20:5(5Z,8Z,11Z,14Z,17Z)/14:0/20:5(5Z,8Z,11Z,14Z,17Z)); TG(20:5(5Z,8Z,11Z,14Z,17Z)/14:0/22:5(7Z,10Z,13Z,16Z,19Z)); TG(20:5(5Z,8Z,11Z,14Z,17Z)/14:0/22:6(4Z,7Z,10Z,13Z,16Z,19Z)); TG(20:5(5Z,8Z,11Z,14Z,17Z)/14:0/O-18:0); TG(20:5(5Z,8Z,11Z,14Z,17Z)/15:0/20:5(5Z,8Z,11Z,14Z,17Z)); TG(20:5(5Z,8Z,11Z,14Z,17Z)/15:0/22:5(7Z,10Z,13Z,16Z,19Z)); TG(20:5(5Z,8Z,11Z,14Z,17Z)/15:0/22:6(4Z,7Z,10Z,13Z,16Z,19Z)); TG(20:5(5Z,8Z,11Z,14Z,17Z)/15:0/O-18:0); TG(20:5(5Z,8Z,11Z,14Z,17Z)/16:0/20:5(5Z,8Z,11Z,14Z,17Z)); TG(20:5(5Z,8Z,11Z,14Z,17Z)/16:0/22:5(7Z,10Z,13Z,16Z,19Z)); TG(20:5(5Z,8Z,11Z,14Z,17Z)/16:0/22:6(4Z,7Z,10Z,13Z,16Z,19Z)); TG(20:5(5Z,8Z,11Z,14Z,17Z)/16:0/O-18:0); TG(20:5(5Z,8Z,11Z,14Z,17Z)/18:0/20:5(5Z,8Z,11Z,14Z,17Z)); TG(20:5(5Z,8Z,11Z,14Z,17Z)/18:0/22:5(7Z,10Z,13Z,16Z,19Z)); TG(20:5(5Z,8Z,11Z,14Z,17Z)/18:0/22:6(4Z,7Z,10Z,13Z,16Z,19Z)); TG(20:5(5Z,8Z,11Z,14Z,17Z)/18:0/O-18:0); TG(20:5(5Z,8Z,11Z,14Z,17Z)/20:0/20:5(5Z,8Z,11Z,14Z,17Z)); TG(20:5(5Z,8Z,11Z,14Z,17Z)/20:0/22:5(7Z,10Z,13Z,16Z,19Z)); TG(20:5(5Z,8Z,11Z,14Z,17Z)/20:0/22:6(4Z,7Z,10Z,13Z,16Z,19Z)); TG(20:5(5Z,8Z,11Z,14Z,17Z)/20:0/O-18:0); TG(20:5(5Z,8Z,11Z,14Z,17Z)/22:0/20:5(5Z,8Z,11Z,14Z,17Z)); TG(20:5(5Z,8Z,11Z,14Z,17Z)/22:0/22:5(7Z,10Z,13Z,16Z,19Z)); TG(20:5(5Z,8Z,11Z,14Z,17Z)/22:0/22:6(4Z,7Z,10Z,13Z,16Z,19Z)); TG(20:5(5Z,8Z,11Z,14Z,17Z)/22:0/O-18:0); TG(20:5(5Z,8Z,11Z,14Z,17Z)/24:0/20:5(5Z,8Z,11Z,14Z,17Z)); TG(20:5(5Z,8Z,11Z,14Z,17Z)/24:0/22:5(7Z,10Z,13Z,16Z,19Z)); TG(20:5(5Z,8Z,11Z,14Z,17Z)/24:0/22:6(4Z,7Z,10Z,13Z,16Z,19Z)); TG(20:5(5Z,8Z,11Z,14Z,17Z)/24:0/O-18:0); TG(20:5(5Z,8Z,11Z,14Z,17Z)/14:1(9Z)/20:5(5Z,8Z,11Z,14Z,17Z)); TG(20:5(5Z,8Z,11Z,14Z,17Z)/14:1(9Z)/22:5(7Z,10Z,13Z,16Z,19Z))